A KEGG organism pathway
Organism: Takifugu flavidus (sansaifugu) (Eukaryotes > Animals > Fishes > other Teleostei) (part 11 of 13)
Genes are placed on KEGG's reference pathway by orthology. The organism may not use every step.

Further reactions:
* 1-Acylglycerol <=> 1,2-Diacyl-sn-glycerol. 2,3-Dehydroacyl-CoA + 1-Acylglycerol <=> CoA + 1,2-Diacyl-sn-glycerol (R03756, EC 2.3.1.22). Catalysed by 2-acylglycerol O-acyltransferase 2: mogat3a, mogat2.
* Lactosylceramide <=> Globotriaosylceramide. H2O + Globotriaosylceramide <=> D-Galactose + Lactosylceramide (R05961, EC 3.2.1.22). Catalysed by alpha-galactosidase: gla.
* Globotriaosylceramide <=> Globoside. H2O + Globoside <=> N-Acetyl-D-galactosamine + Globotriaosylceramide (R05963, EC 3.2.1.52). Catalysed by hexosaminidase: hexb.
* Galactosylgloboside <=> Monosialylgalactosylgloboside. CMP-N-acetylneuraminate + Galactosylgloboside <=> CMP + Monosialylgalactosylgloboside (R05967, EC 2.4.3.2). Catalysed by beta-galactoside alpha-2,3-sialyltransferase (sialyltransferase 4A): 130518051; beta-galactoside alpha-2,3-sialyltransferase (sialyltransferase 4B): st3gal2.
* Monosialylgalactosylgloboside <=> V3(NeuAc)2-Gb5Cer. Monosialylgalactosylgloboside + CMP-N-acetylneuraminate <=> V3(NeuAc)2-Gb5Cer + CMP (R13175, EC 2.4.3.8). Catalysed by alpha-N-acetylneuraminate alpha-2,8-sialyltransferase (sialyltransferase 8A): st8sia1.
* Lactosylceramide <=> iGb3-Cer. UDP-D-galactose + Lactosylceramide <=> UDP + iGb3-Cer (R11320, EC 2.4.1.87). Catalysed by alpha-1,3-galactosyltransferase 2: 130514059, 130524001.
* GM3 <=> GM2. UDP-N-acetyl-D-galactosamine + GM3 <=> UDP + GM2 (R05939, EC 2.4.1.92). Catalysed by (N-Acetylneuraminyl)-galactosylglucosylceramide N-acetylgalactosaminyltransferase: b4galnt1b (130524298), b4galnt1a (130530174).
* GM2 <=> GM1. UDP-D-galactose + GM2 <=> UDP + GM1 (R05941, EC 2.4.1.62). Catalysed by ganglioside galactosyltransferase: b3galt4 (130530057).
* GM1 <=> GD1a. CMP-N-acetylneuraminate + GM1 <=> CMP + GD1a (R05942, EC 2.4.3.2). Catalysed by beta-galactoside alpha-2,3-sialyltransferase (sialyltransferase 4A): 130518051; beta-galactoside alpha-2,3-sialyltransferase (sialyltransferase 4B): st3gal2.
* GD1a <=> GT1a. CMP-N-acetylneuraminate + GD1a <=> CMP + GT1a (R05943, EC 2.4.3.-). Catalysed by alpha-N-acetyl-neuraminate alpha-2,8-sialyltransferase (sialyltransferase 8E): st8sia5.
* GM2 <=> GM1. GM1 + H2O <=> GM2 + D-Galactose (R06010, EC 3.2.1.23). Catalysed by beta-galactosidase: glb1.
* GM3 <=> GM2. GM2 + H2O <=> GM3 + N-Acetyl-D-galactosamine (R06004, EC 3.2.1.52). Catalysed by hexosaminidase: hexb.
* GD3 <=> GD2. UDP-N-acetyl-D-galactosamine + GD3 <=> UDP + GD2 (R05946, EC 2.4.1.92). Catalysed by (N-Acetylneuraminyl)-galactosylglucosylceramide N-acetylgalactosaminyltransferase: b4galnt1b, b4galnt1a.
* GD2 <=> GD1b. UDP-D-galactose + GD2 <=> UDP + GD1b (R05948, EC 2.4.1.62). Catalysed by ganglioside galactosyltransferase: b3galt4.
* GD1b <=> GT1b. CMP-N-acetylneuraminate + GD1b <=> CMP + GT1b (R05949, EC 2.4.3.2). Catalysed by beta-galactoside alpha-2,3-sialyltransferase (sialyltransferase 4A): 130518051; beta-galactoside alpha-2,3-sialyltransferase (sialyltransferase 4B): st3gal2.
* GT1b <=> GQ1b. CMP-N-acetylneuraminate + GT1b <=> CMP + GQ1b (R05950, EC 2.4.99.-). Catalysed by alpha-N-acetyl-neuraminate alpha-2,8-sialyltransferase (sialyltransferase 8E): st8sia5.
* GT3 <=> GT2. UDP-N-acetyl-D-galactosamine + GT3 <=> UDP + GT2 (R05952, EC 2.4.1.92). Catalysed by (N-Acetylneuraminyl)-galactosylglucosylceramide N-acetylgalactosaminyltransferase: b4galnt1b, b4galnt1a.
* GT2 <=> GT1c. UDP-D-galactose + GT2 <=> UDP + GT1c (R05953, EC 2.4.1.62). Catalysed by ganglioside galactosyltransferase: b3galt4.
* Choline phosphate <=> Choline. Choline phosphate + H2O <=> Choline + Orthophosphate (R06871, EC 3.1.3.75). Catalysed by phosphoethanolamine/phosphocholine phosphatase: phospho1 (130515374), 130525248.
* Phosphatidylethanolamine <=> Phosphatidate. Phosphatidylethanolamine + H2O <=> Ethanolamine + Phosphatidate (R02051, EC 3.1.4.4). Catalysed by phospholipase D1/2: pld1b, pld2, pld1a; phospholipase D3/4: 130513169, pld3.
* Phosphatidylethanolamine <=> Phosphatidylserine. Phosphatidylethanolamine + L-Serine <=> Phosphatidylserine + Ethanolamine (R07376, EC 2.7.8.29). Catalysed by phosphatidylserine synthase 2: ptdss2 (130536749).
* CDP-diacylglycerol <=> Phosphatidylglycerophosphate. CDP-diacylglycerol + sn-Glycerol 3-phosphate <=> CMP + Phosphatidylglycerophosphate (R01801, EC 2.7.8.5). Catalysed by CDP-diacylglycerol---glycerol-3-phosphate 3-phosphatidyltransferase: 130533008.
* CDP-diacylglycerol + Phosphatidylglycerol <=> Cardiolipin. Phosphatidylglycerol + CDP-diacylglycerol <=> Cardiolipin + CMP (R02030, EC 2.7.8.41). Catalysed by cardiolipin synthase (CMP-forming): crls1 (130534097).
* D-Glucose 6-phosphate <=> D-Glucose. ATP + D-Glucose <=> ADP + D-Glucose 6-phosphate (R00299, EC 2.7.1.1, 2.7.1.2). Catalysed by hexokinase: 130515452, 130515462, hk2, 130527405, 130537405; glucokinase: gck.
* D-Glucose 6-phosphate <=> D-Glucose. D-Glucose 6-phosphate + H2O <=> D-Glucose + Orthophosphate (R00303, EC 3.1.3.9). Catalysed by glucose-6-phosphatase: g6pc1a.2, g6pc1a.1, g6pc3.
* D-Glucose 6-phosphate <=> D-Fructose 6-phosphate (R00771, EC 5.3.1.9). Catalysed by glucose-6-phosphate isomerase: gpib, gpia.
* D-Glucose 6-phosphate <=> 1D-myo-Inositol 3-phosphate (R07324, EC 5.5.1.4). Catalysed by myo-inositol-1-phosphate synthase: 130540404.
* D-Ornithine <=> 5-Amino-2-oxopentanoic acid. D-Ornithine + H2O + Oxygen <=> 5-Amino-2-oxopentanoic acid + Ammonia + Hydrogen peroxide (R02457, EC 1.4.3.3). Catalysed by D-amino-acid oxidase: 130525625.
* Lactosylceramide <=> Glucosylceramide. Lactosylceramide + H2O <=> Glucosylceramide + D-Galactose (R03355, EC 3.2.1.23). Catalysed by beta-galactosidase: glb1.
* Lactosylceramide <=> GA2. UDP-N-acetyl-D-galactosamine + Lactosylceramide <=> UDP + GA2 (R05938, EC 2.4.1.92). Catalysed by (N-Acetylneuraminyl)-galactosylglucosylceramide N-acetylgalactosaminyltransferase: b4galnt1b, b4galnt1a.
* GA2 <=> Asialo-GM1. UDP-D-galactose + GA2 <=> UDP + Asialo-GM1 (R05956, EC 2.4.1.62). Catalysed by ganglioside galactosyltransferase: b3galt4.
* Asialo-GM1 <=> GM1b. CMP-N-acetylneuraminate + Asialo-GM1 <=> CMP + GM1b (R05957, EC 2.4.3.2). Catalysed by beta-galactoside alpha-2,3-sialyltransferase (sialyltransferase 4A): 130518051; beta-galactoside alpha-2,3-sialyltransferase (sialyltransferase 4B): st3gal2.
* GM1b <=> GD1c. CMP-N-acetylneuraminate + GM1b <=> CMP + GD1c (R05958). Catalysed by alpha-N-acetyl-neuraminate alpha-2,8-sialyltransferase (sialyltransferase 8E): st8sia5.
* Lactosylceramide <=> Lactosylceramide sulfate. 3'-Phosphoadenylyl sulfate + Lactosylceramide <=> Adenosine 3',5'-bisphosphate + Lactosylceramide sulfate (R12960, EC 2.8.2.11). Catalysed by galactosylceramide sulfotransferase: gal3st1b, gal3st1a.
* Lactosylceramide sulfate <=> Gangliotriaosylceramide-II3 sulfate. UDP-N-acetyl-D-galactosamine + Lactosylceramide sulfate <=> UDP + Gangliotriaosylceramide-II3 sulfate (R12962, EC 2.4.1.92). Catalysed by (N-Acetylneuraminyl)-galactosylglucosylceramide N-acetylgalactosaminyltransferase: b4galnt1b, b4galnt1a.
* Lactosylceramide sulfate <=> Gangliotriaosylceramide-II3 sulfate. Gangliotriaosylceramide-II3 sulfate + H2O <=> Lactosylceramide sulfate + N-Acetyl-D-galactosamine (R12963, EC 3.2.1.52). Catalysed by hexosaminidase: hexb.
* Lactosylceramide <=> Lactosylceramide sulfate. Lactosylceramide sulfate + H2O <=> Lactosylceramide + Sulfate (R12961, EC 3.1.6.8). Catalysed by arylsulfatase A: arsa.
* Glutathione <=> Cys-Gly. Glutathione + H2O <=> Cys-Gly + L-Glutamate (R00494, EC 3.4.19.13). Catalysed by gamma-glutamyltranspeptidase / glutathione hydrolase: tm4sf1 (130529343), 130529612; gamma-glutamyltranspeptidase / glutathione hydrolase / leukotriene-C4 hydrolase: 130516931, ggt5b (130516932), ggt1a (130526321), ggt5a (130526324).
* Cys-Gly <=> Glycine + L-Cysteine. Cys-Gly + H2O <=> L-Cysteine + Glycine (R00899, EC 3.4.11.1, 3.4.11.2). Catalysed by leucyl aminopeptidase: zgc:152830 (130526240); aminopeptidase N: 130516787, 130516800, 130536585, 130536926; cytosol aminopeptidase: lap3 (130526699).
* Glutathione <=> (5-L-Glutamyl)-L-amino acid. Glutathione + L-Amino acid <=> Cys-Gly + (5-L-Glutamyl)-L-amino acid (R01262, EC 2.3.2.2). Catalysed by gamma-glutamyltranspeptidase / glutathione hydrolase: tm4sf1, 130529612; gamma-glutamyltranspeptidase / glutathione hydrolase / leukotriene-C4 hydrolase: 130516931, ggt5b, ggt1a, ggt5a.
* (5-L-Glutamyl)-L-amino acid <=> 5-Oxoproline. (5-L-Glutamyl)-L-amino acid <=> 5-Oxoproline + L-Amino acid (R03749, EC 4.3.2.9). Catalysed by gamma-glutamylcyclotransferase: ggcta, ggctb.
* Glutathione <=> R-S-Glutathione. RX + Glutathione <=> Halide + R-S-Glutathione (R03522, EC 2.5.1.18). Catalysed by glutathione S-transferase: mgst3b (130513106), 130518079, 130518082, 130518162, gstt1a (130525682), gstt2 (130525896), 130530450, 130530451, gsta.1 (130533730), 130534084, mgst3a (130538940); glutathione S-transferase kappa 1: 130533032; glutathione transferase: lancl1 (130523324).
* R-S-Glutathione <=> R-S-Cysteinylglycine. R-S-Glutathione + H2O <=> R-S-Cysteinylglycine + L-Glutamate (R03916, EC 2.3.2.2). Catalysed by gamma-glutamyltranspeptidase / glutathione hydrolase: tm4sf1, 130529612; gamma-glutamyltranspeptidase / glutathione hydrolase / leukotriene-C4 hydrolase: 130516931, ggt5b, ggt1a, ggt5a.
* R-S-Cysteinylglycine <=> S-Substituted L-cysteine. R-S-Cysteinylglycine + H2O <=> S-Substituted L-cysteine + Glycine (R04951, EC 3.4.11.1, 3.4.11.2). Catalysed by leucyl aminopeptidase: zgc:152830; aminopeptidase N: 130516787, 130516800, 130536585, 130536926; cytosol aminopeptidase: lap3.
* S-Substituted L-cysteine <=> S-Substituted N-acetyl-L-cysteine. Acetyl-CoA + S-Substituted L-cysteine <=> CoA + S-Substituted N-acetyl-L-cysteine (R04950, EC 2.3.1.80). Catalysed by N-acetyltransferase 8: nat8 (130513325), 130524397, 130524398, 130524400, 130524401, 130524402, 130530099.
* Glutathione disulfide <=> Glutathione. 2 Glutathione + NADP+ <=> Glutathione disulfide + NADPH + H+ (R00115, EC 1.8.1.7). Catalysed by glutathione reductase (NADPH): gsr (130531747).
* Glutathione <=> 5-Oxoproline + Cys-Gly. Glutathione <=> Cys-Gly + 5-Oxoproline (R11861, EC 4.3.2.7). Catalysed by glutathione-specific gamma-glutamylcyclotransferase: chac2 (130512981), chac1 (130515699), 130540049.
* Glutathione disulfide <=> Glutathione. Hydrogen peroxide + 2 Glutathione <=> Glutathione disulfide + 2 H2O (R00274, EC 1.11.1.9). Catalysed by glutathione peroxidase: gpx9 (130522044), gpx1b (130523644), gpx1a (130524800), gpx8 (130525492), 130525499, gpx7 (130528279), gpx3 (130530860), gpx2 (130539833).
* Glutathione disulfide <=> Glutathione. Insulin + 2 Glutathione <=> Reduced insulin + Glutathione disulfide (R02824, EC 1.8.4.2). Catalysed by protein-disulfide reductase (glutathione): txndc12 (130538769).
* Glutathione disulfide <=> Glutathione. Lipid hydroperoxide + 2 Glutathione <=> Lipid + Glutathione disulfide + 2 H2O (R03167, EC 1.11.1.12). Catalysed by phospholipid-hydroperoxide glutathione peroxidase: gpx4a (130529177), 130539092.
* Glutathione disulfide <=> Glutathione. Protein dithiol + Glutathione disulfide <=> Protein disulfide + 2 Glutathione (R03915, EC 1.8.4.2). Catalysed by protein-disulfide reductase (glutathione): txndc12.
* Glutathione disulfide <=> Glutathione. 2 Glutathione + ROOH <=> Glutathione disulfide + H2O + ROH (R12578, EC 1.11.1.27). Catalysed by peroxiredoxin 6: prdx6, 130538938.
* Lc4Cer <=> 3'-isoLM1. CMP-N-acetylneuraminate + Lc4Cer <=> CMP + 3'-isoLM1 (R06153, EC 2.4.3.6). Catalysed by N-acetyllactosaminide alpha-2,3-sialyltransferase (sialyltransferase 6): st3gal3b (130538425); beta-galactoside alpha-2,3-sialyltransferase (sialyltransferase 4C): st3gal4 (130535029).
* Paragloboside <=> nLc5Cer. UDP-N-acetyl-D-glucosamine + Paragloboside <=> UDP + nLc5Cer (R05975, EC 2.4.1.149). Catalysed by N-acetyllactosaminide beta-1,3-N-acetylglucosaminyltransferase: si:dkey-175m17.6 (130517483), b3gnt2a (130527478), b3gnt2b (130533761); beta-1,3-N-acetylglucosaminyltransferase 3: 130528986, 130528987, 130528989.
* nLc5Cer <=> nLc6Cer. UDP-D-galactose + nLc5Cer <=> UDP + nLc6Cer (R06033, EC 2.4.1.-). Catalysed by beta-1,4-galactosyltransferase 1: 130513906, 130514036, 130514258, 130520087, 130520594, 130520965, 130521101, 130521367, b4galt1l; beta-1,4-galactosyltransferase 3: b4galt3, si:dkey-199f5.8; beta-1,4-galactosyltransferase 4: b4galt4.
* IV2Fuc-nLc4Cer <=> III3,IV2Fuc-nLc4Cer. GDP-L-fucose + IV2Fuc-nLc4Cer <=> GDP + III3,IV2Fuc-nLc4Cer (R06095, EC 2.4.1.152, 2.4.1.-). Catalysed by 4-galactosyl-N-acetylglucosaminide 3-alpha-L-fucosyltransferase: 130520568, 130540076, 130540077; galactoside alpha-1,3-fucosyltransferase 4: 130535388.
* Paragloboside <=> III3Fuc-nLc4Cer. GDP-L-fucose + Paragloboside <=> GDP + III3Fuc-nLc4Cer (R06025, EC 2.4.1.152, 2.4.1.-). Catalysed by 4-galactosyl-N-acetylglucosaminide 3-alpha-L-fucosyltransferase: 130520568, 130540076, 130540077; galactoside alpha-1,3-fucosyltransferase 4: 130535388.
* L-Fucose <=> L-Fucono-1,5-lactone. L-Fucose + NAD+ <=> L-Fucono-1,5-lactone + NADH + H+ (R08926, EC 1.1.1.122). Catalysed by D-threo-aldose 1-dehydrogenase: hsd17b14.
* Dolichyl diphosphate <=> Dolichyl phosphate. Dolichyl diphosphate + H2O <=> Dolichyl phosphate + Orthophosphate (R01004, EC 3.6.1.43). Catalysed by dolichyldiphosphatase: dolpp1 (130517097).
* Peptide <=> L-Proline. Peptide + H2O <=> L-Proline + Peptide (R00135, EC 3.4.11.5). Catalysed by cytosol aminopeptidase: lap3.
* Pyridoxal <=> Pyridoxal phosphate. Pyridoxal phosphate + H2O <=> Pyridoxal + Orthophosphate (R00173, EC 3.1.3.74). Catalysed by pyridoxal phosphatase: pdxp; pyridoxal phosphate phosphatase PHOSPHO2: phospho2.
* P1,P3-Bis(5'-adenosyl) triphosphate <=> ADP. P1,P3-Bis(5'-adenosyl) triphosphate + H2O <=> ADP + AMP (R00187, EC 3.6.1.29). Catalysed by bis(5'-adenosyl)-triphosphatase: fhit (130523823); ectonucleotide pyrophosphatase/phosphodiesterase family member 4: enpp4 (130522651).
* 4-Hydroxy-2-oxoglutarate <=> Glyoxylate. 4-Hydroxy-2-oxoglutarate <=> Pyruvate + Glyoxylate (R00470, EC 4.1.3.16). Catalysed by 4-hydroxy-2-oxoglutarate aldolase: hoga1.
* L-Asparagine <=> L-Aspartate. L-Asparagine + H2O <=> L-Aspartate + Ammonia (R00485, EC 3.5.1.1). Catalysed by L-asparaginase / beta-aspartyl-peptidase: si:dkey-103j14.5 (130533716), asrgl1 (130534321).
* L-Asparagine <=> L-Aspartate. ATP + L-Aspartate + L-Glutamine + H2O <=> AMP + Diphosphate + L-Asparagine + L-Glutamate (R00578, EC 6.3.5.4). Catalysed by asparagine synthase (glutamine-hydrolysing): asns (130518428).
* ITP <=> IDP. ITP + H2O <=> IDP + Orthophosphate (R00719, EC 3.6.1.5). Catalysed by apyrase: 130520111, entpd3.
* IDP <=> IMP. IDP + H2O <=> IMP + Orthophosphate (R00961, EC 3.6.1.5, 3.6.1.6). Catalysed by apyrase: 130520111, entpd3; ectonucleoside triphosphate diphosphohydrolase 5/6: 130515716, entpd6, entpd5a; soluble calcium-activated nucleotidase 1: cant1a, cant1b; ectonucleoside triphosphate diphosphohydrolase 4: entpd4.
* ITP <=> IMP. ITP + H2O <=> IMP + Diphosphate (R00720, EC 3.6.1.66). Catalysed by XTP/dITP diphosphohydrolase: itpa.
* ITP <=> IDP. ATP + IDP <=> ADP + ITP (R00722, EC 2.7.4.6). Catalysed by nucleoside-diphosphate kinase: nme4, 130515119, nme3, nme6, 130517341; adenylate/nucleoside-diphosphate kinase: 130515847, 130516184, 130516548.
* Ethanol <=> Acetaldehyde. Ethanol + NADP+ <=> Acetaldehyde + NADPH + H+ (R00746, EC 1.1.1.2). Catalysed by alcohol dehydrogenase (NADP+): akr1a1a, akr1a1b.
* Ethanol <=> Acetaldehyde. Ethanol + NAD+ <=> Acetaldehyde + NADH + H+ (R00754, EC 1.1.1.1). Catalysed by S-(hydroxymethyl)glutathione dehydrogenase / alcohol dehydrogenase: 130531205, 130531206, 130540097, 130540270, 130540271.
* D-Sorbitol <=> D-Fructose. D-Sorbitol + NAD+ <=> D-Fructose + NADH + H+ (R00875, EC 1.1.1.14). Catalysed by L-iditol 2-dehydrogenase: sord.
* P1,P4-Bis(5'-uridyl) tetraphosphate <=> UTP. P1,P4-Bis(5'-uridyl) tetraphosphate + H2O <=> UTP + UMP (R00969, EC 3.6.1.17). Catalysed by bis(5'-nucleosidyl)-tetraphosphatase: nudt2.
* Dolichyl phosphate D-mannose <=> GDP-mannose + Dolichyl phosphate. GDP-mannose + Dolichyl phosphate <=> GDP + Dolichyl phosphate D-mannose (R01009, EC 2.4.1.83). Catalysed by dolichol-phosphate mannosyltransferase: dpm1 (130529483); dolichol phosphate-mannose biosynthesis regulatory protein: dpm2; dolichol-phosphate mannosyltransferase subunit 3: dpm3 (130518656).
* D-Ribose <=> D-Ribose 5-phosphate. ATP + D-Ribose <=> ADP + D-Ribose 5-phosphate (R01051, EC 2.7.1.15). Catalysed by ribokinase: rbks (130539661).
* ADP-ribose <=> D-Ribose 5-phosphate. ADP-ribose + H2O <=> AMP + D-Ribose 5-phosphate (R01054, EC 3.6.1.13). Catalysed by ADP-ribose diphosphatase / 8-oxo-dGDP phosphatase / ADP-D-ribose pyrophosphorylase: nudt5 (130519349); ADP-ribose diphosphatase: nudt9 (130515149).
* Histamine <=> L-Histidine. L-Histidine <=> Histamine + CO2 (R01167, EC 4.1.1.22). Catalysed by histidine decarboxylase: hdc (130515247).
* P1,P4-Bis(5'-guanosyl) tetraphosphate <=> GTP. P1,P4-Bis(5'-guanosyl) tetraphosphate + H2O <=> GTP + GMP (R01232, EC 3.6.1.17). Catalysed by bis(5'-nucleosidyl)-tetraphosphatase: nudt2.
* 2-Oxosuccinamate <=> Oxaloacetate. 2-Oxosuccinamate + H2O <=> Oxaloacetate + Ammonia (R00348, EC 3.5.1.3). Catalysed by omega-amidase: nit2.
* Acyl-[acyl-carrier protein] <=> trans-2,3-Dehydroacyl-[acyl-carrier protein]. Acyl-[acyl-carrier protein] + NADP+ <=> trans-2,3-Dehydroacyl-[acyl-carrier protein] + NADPH + H+ (R01404, EC 1.3.1.-). Catalysed by fatty acid synthase, animal type: fasn; mitochondrial enoyl-[acyl-carrier protein] reductase / trans-2-enoyl-CoA reductase: mecr.
* D-Xylose <=> D-Xylonolactone. D-Xylose + NADP+ <=> D-Xylonolactone + NADPH + H+ (R01430, EC 1.1.1.179). Catalysed by dihydrodiol dehydrogenase / D-xylose 1-dehydrogenase (NADP): dhdh.2 (130515143), 130517575, 130533700.
* D-Xylose <=> Xylitol. Xylitol + NADP+ <=> D-Xylose + NADPH + H+ (R01431, EC 1.1.1.21). Catalysed by aldehyde reductase: 130519403.
* D-Xylose <=> D-Xylulose (R01432, EC 5.3.1.5). Catalysed by xylose isomerase: 130532589.
* Cob(I)alamin <=> Cobamide coenzyme. ATP + Cob(I)alamin <=> Triphosphate + Cobamide coenzyme (R01492, EC 2.5.1.17). Catalysed by cob(I)alamin adenosyltransferase: mmab.
* Deoxycytidine <=> dCMP. dCMP + H2O <=> Deoxycytidine + Orthophosphate (R01664, EC 3.1.3.5, 3.1.3.89). Catalysed by 5'-nucleotidase: 130515802, nt5c2l1, nt5c1aa, 130522143, nt5c2b, 130533806, 130535749, 130539742; 5'-deoxynucleotidase: hddc2; 5'-nucleotidase: 130513272, 130516190.
* Deoxycytidine <=> dCMP. ATP + Deoxycytidine <=> ADP + dCMP (R01666, EC 2.7.1.74). Catalysed by deoxycitidine/deoxyadenosine/deoxyguanosine kinase: dck, zgc:110540.
* Pyridoxal <=> 4-Pyridoxate. Pyridoxal + Oxygen + H2O <=> 4-Pyridoxate + Hydrogen peroxide (R01709, EC 1.2.3.1). Catalysed by aldehyde oxidase: aox6.
* Pyridoxal <=> Pyridoxamine. Pyridoxamine + H2O + Oxygen <=> Pyridoxal + Ammonia + Hydrogen peroxide (R01710, EC 1.4.3.5). Catalysed by pyridoxamine 5'-phosphate oxidase: pnpo.
* Pyridoxal <=> Pyridoxine. Pyridoxine + Oxygen <=> Pyridoxal + Hydrogen peroxide (R01711, EC 1.4.3.5). Catalysed by pyridoxamine 5'-phosphate oxidase: pnpo.
* (R)-S-Lactoylglutathione <=> (R)-Lactate. (R)-S-Lactoylglutathione + H2O <=> Glutathione + (R)-Lactate (R01736, EC 3.1.2.6). Catalysed by hydroxyacylglutathione hydrolase: 130514911.
* D-Sorbitol <=> alpha-D-Glucose. D-Sorbitol + NADP+ <=> alpha-D-Glucose + NADPH + H+ (R01787, EC 1.1.1.21). Catalysed by aldehyde reductase: 130519403.
* Sedoheptulose <=> Sedoheptulose 7-phosphate. ATP + Sedoheptulose <=> ADP + Sedoheptulose 7-phosphate (R01844, EC 2.7.1.14). Catalysed by sedoheptulokinase: shpk (130537081).
* D-Glucosamine <=> D-Glucosamine 6-phosphate. ATP + D-Glucosamine <=> ADP + D-Glucosamine 6-phosphate (R01961, EC 2.7.1.1). Catalysed by hexokinase: 130515452, 130515462, hk2, 130527405, 130537405.
* Histamine <=> Imidazole-4-acetaldehyde. Histamine + Oxygen + H2O <=> Imidazole-4-acetaldehyde + Ammonia + Hydrogen peroxide (R02150, EC 1.4.3.22). Catalysed by diamine oxidase: aoc1.
* Imidazole-4-acetaldehyde <=> Imidazole-4-acetate. Imidazole-4-acetaldehyde + NAD+ + H2O <=> Imidazole-4-acetate + NADH + H+ (R04065, EC 1.2.1.3). Catalysed by aldehyde dehydrogenase (NAD+): aldh16a1, 130533094, 130535159, 130535160, aldh3a2b; aldehyde dehydrogenase family 9 member A1: 130528117, aldh9a1b; aldehyde dehydrogenase family 7 member A1: aldh7a1.
* Histamine <=> N-Methylhistamine. S-Adenosyl-L-methionine + Histamine <=> S-Adenosyl-L-homocysteine + N-Methylhistamine (R02155, EC 2.1.1.8). Catalysed by histamine N-methyltransferase: 130531548.
* N-Methylhistamine <=> Methylimidazole acetaldehyde. N-Methylhistamine + H2O + Oxygen <=> Methylimidazole acetaldehyde + Ammonia + Hydrogen peroxide (R04674, EC 1.4.3.22, 1.4.3.4). Catalysed by monoamine oxidase: si:ch211-127i16.2, maoa; diamine oxidase: aoc1.
* Methylimidazole acetaldehyde <=> Methylimidazoleacetic acid. Methylimidazole acetaldehyde + NAD+ + H2O <=> Methylimidazoleacetic acid + NADH + H+ (R04996, EC 1.2.1.5). Catalysed by aldehyde dehydrogenase (NAD(P)+): aldh3b1, aldh3b4.
* 5alpha-Pregnane-3,20-dione <=> Progesterone. 5alpha-Pregnane-3,20-dione + NADP+ <=> Progesterone + NADPH + H+ (R02208, EC 1.3.1.22). Catalysed by 3-oxo-5-alpha-steroid 4-dehydrogenase 1: srd5a1; 3-oxo-5-alpha-steroid 4-dehydrogenase 2: srd5a2a; 3-oxo-5-alpha-steroid 4-dehydrogenase 3 / polyprenol reductase: srd5a3.
* Prostaglandin H2 <=> Prostaglandin G2. Prostaglandin H2 + Acceptor + H2O <=> Prostaglandin G2 + Reduced acceptor (R00073, EC 1.14.99.1). Catalysed by prostaglandin-endoperoxide synthase 1: 130517103, ptgs1 (130526184); prostaglandin-endoperoxide synthase 2: ptgs2b (130528701).
* Prostaglandin G2 <=> Arachidonate. Arachidonate + 2 Oxygen <=> Prostaglandin G2 (R01590, EC 1.14.99.1). Catalysed by prostaglandin-endoperoxide synthase 1: 130517103, ptgs1; prostaglandin-endoperoxide synthase 2: ptgs2b.
* Arachidonate <=> Phosphatidylcholine. Phosphatidylcholine + H2O <=> 1-Acyl-sn-glycero-3-phosphocholine + Arachidonate (R01317, EC 3.1.1.4). Catalysed by secretory phospholipase A2: pla2g10, 130517184, pla2g3, pla2g1b, pla2g12a, 130527917, pla2g12b, proca1; phospholipase B1, membrane-associated: si:dkey-177p2.18, 130516497, plb1; cytosolic phospholipase A2: 130515138, 130515176, 130520709, pla2g4ab; calcium-independent phospholipase A2: pla2g6; HRAS-like suppressor 3: plaat1l, 130531863, 130531864.
* Arachidonate <=> 12(S)-HPETE. Arachidonate + Oxygen <=> 12(S)-HPETE (R01596, EC 1.13.11.31). Catalysed by arachidonate 12-lipoxygenase: alox12 (130522950).
* 12(S)-HPETE <=> Hepoxilin A3 (R07039, EC 5.4.4.7). Catalysed by hydroperoxy icosatetraenoate dehydratase/isomerase: 130516479, 130516481.
* 12(S)-HPETE <=> Hepoxilin B3 (R07040, EC 5.4.4.7). Catalysed by hydroperoxy icosatetraenoate dehydratase/isomerase: 130516479, 130516481.
* Arachidonate <=> 14,15-EET. Arachidonate + Oxygen + NADPH + H+ <=> 14,15-EET + NADP+ + H2O (R07048, EC 1.14.14.1). Catalysed by cytochrome P450 family 2 subfamily J: 130529142.
* 14,15-EET <=> 14,15-DHET. 14,15-EET + H2O <=> 14,15-DHET (R07108, EC 3.3.2.10). Catalysed by soluble epoxide hydrolase / lipid-phosphate phosphatase: ephx2.
* Arachidonate <=> 11,12-EET. Arachidonate + Oxygen + NADPH + H+ <=> 11,12-EET + NADP+ + H2O (R07050, EC 1.14.14.1). Catalysed by cytochrome P450 family 2 subfamily J: 130529142.
* 11,12-EET <=> 11,12-DHET. 11,12-EET + H2O <=> 11,12-DHET (R07109, EC 3.3.2.10). Catalysed by soluble epoxide hydrolase / lipid-phosphate phosphatase: ephx2.
* Arachidonate <=> 8,9-EET. Arachidonate + Oxygen + NADPH + H+ <=> 8,9-EET + NADP+ + H2O (R07051, EC 1.14.14.1). Catalysed by cytochrome P450 family 2 subfamily J: 130529142.
* 8,9-EET <=> 8,9-DHET. 8,9-EET + H2O <=> 8,9-DHET (R07110, EC 3.3.2.10). Catalysed by soluble epoxide hydrolase / lipid-phosphate phosphatase: ephx2.
* Arachidonate <=> 5,6-EET. Arachidonate + Oxygen + NADPH + H+ <=> 5,6-EET + NADP+ + H2O (R07052, EC 1.14.14.1). Catalysed by cytochrome P450 family 2 subfamily J: 130529142.
* 5,6-EET <=> 5,6-DHET. 5,6-EET + H2O <=> 5,6-DHET (R07111, EC 3.3.2.10). Catalysed by soluble epoxide hydrolase / lipid-phosphate phosphatase: ephx2.
* Arachidonate <=> 8(S)-HPETE. Arachidonate + Oxygen <=> 8(S)-HPETE (R07053, EC 1.13.11.-). Catalysed by arachidonate 15-lipoxygenase (second type) / 8-lipoxygenase (S-type): 130527197, 130527198.
* Prostaglandin H2 <=> Prostaglandin I2 (R02267, EC 5.3.99.4). Catalysed by prostacyclin synthase: 130524452, ptgis (130524687).
* Prostaglandin D2 <=> Prostaglandin H2. Prostaglandin H2 <=> Prostaglandin D2 (R02266, EC 5.3.99.2). Catalysed by prostaglandin-H2 D-isomerase: 130513862.
* Thromboxane A2 <=> Prostaglandin H2. Prostaglandin H2 <=> Thromboxane A2 (R02268, EC 5.3.99.5). Catalysed by thromboxane-A synthase: tbxas1 (130536193).
* Nicotinamide-beta-riboside <=> Nicotinamide. Nicotinamide-beta-riboside + Orthophosphate <=> Nicotinamide + alpha-D-Ribose 1-phosphate (R02294, EC 2.4.2.1). Catalysed by purine-nucleoside phosphorylase: pnp5a, pnp4a, pnp5b.
* Nicotinamide-beta-riboside <=> Nicotinamide D-ribonucleotide. Nicotinamide D-ribonucleotide + H2O <=> Nicotinamide-beta-riboside + Orthophosphate (R02323, EC 3.1.3.5). Catalysed by 5'-nucleotidase: 130515802, nt5c2l1, nt5c1aa, 130522143, nt5c2b, 130533806, 130535749, 130539742; 5'-nucleotidase: 130513272, 130516190.
* Nicotinamide D-ribonucleotide <=> NAD+. NAD+ + H2O <=> AMP + Nicotinamide D-ribonucleotide (R00103, EC 3.6.1.22, 3.6.1.9). Catalysed by ectonucleotide pyrophosphatase/phosphodiesterase family member 1/3: enpp1, 130517953; NAD+ diphosphatase: nudt13, 130525703, 130525704.
* Nicotinamide D-ribonucleotide <=> NAD+. ATP + Nicotinamide D-ribonucleotide <=> Diphosphate + NAD+ (R00137, EC 2.7.7.1, 2.7.7.18). Catalysed by nicotinamide mononucleotide adenylyltransferase: nmnat1, nmnat2, nmnat3.
* Nicotinamide D-ribonucleotide <=> Nicotinamide. Nicotinamide D-ribonucleotide + Diphosphate <=> Nicotinamide + 5-Phospho-alpha-D-ribose 1-diphosphate (R01271, EC 2.4.2.12). Catalysed by nicotinamide phosphoribosyltransferase: nampt1 (130519245).
* Nicotinamide-beta-riboside <=> Nicotinamide D-ribonucleotide. ATP + Nicotinamide-beta-riboside <=> ADP + Nicotinamide D-ribonucleotide (R02324, EC 2.7.1.22). Catalysed by nicotinamide/nicotinate riboside kinase: mibp2, nmrk1, mibp, 130538865.
* Bilirubin <=> Bilirubin beta-diglucuronide. 2 UDP-glucuronate + Bilirubin <=> 2 UDP + Bilirubin beta-diglucuronide (R02389, EC 2.4.1.17). Catalysed by glucuronosyltransferase: 130517841, 130521716, 130521717, 130521718, 130521721, 130521728, ugt5g1, 130525948, 130525949, 130526278, 130526279, 130526281, 130526282, 130526754, 130534956, 130535858, ugt5d1, 130538722, 130538850, 130538851.
* Bilirubin <=> Biliverdin. Bilirubin + NAD+ <=> Biliverdin + NADH + H+ (R02391, EC 1.3.1.24). Catalysed by biliverdin reductase: blvra (130539302); biliverdin reductase / flavin reductase: blvrb (130534656).
* Bilirubin <=> Biliverdin. Bilirubin + NADP+ <=> Biliverdin + NADPH + H+ (R02393, EC 1.3.1.24). Catalysed by biliverdin reductase: blvra; biliverdin reductase / flavin reductase: blvrb.
* Cysteamine <=> Hypotaurine. Cysteamine + Oxygen <=> Hypotaurine (R02467, EC 1.13.11.19). Catalysed by cysteamine dioxygenase: adob (130533966), adoa (130539239).
* Deoxycytidine <=> Deoxyuridine. Deoxycytidine + H2O <=> Deoxyuridine + Ammonia (R02485, EC 3.5.4.5). Catalysed by cytidine deaminase: cdab.
* Deoxyuridine <=> dUMP. ATP + Deoxyuridine <=> ADP + dUMP (R02099, EC 2.7.1.21). Catalysed by thymidine kinase: tk1, tk2.
* Deoxyuridine <=> dUMP. dUMP + H2O <=> Deoxyuridine + Orthophosphate (R02102, EC 3.1.3.5, 3.1.3.89). Catalysed by 5'-nucleotidase: 130515802, nt5c2l1, nt5c1aa, 130522143, nt5c2b, 130533806, 130535749, 130539742; 5'-deoxynucleotidase: hddc2; 5'-nucleotidase: 130513272, 130516190.
* Deoxyuridine <=> Uracil. Deoxyuridine + Orthophosphate <=> Uracil + 2-Deoxy-D-ribose 1-phosphate (R02484, EC 2.4.2.3, 2.4.2.4, 2.4.2.1). Catalysed by uridine phosphorylase: upp2, upp1; thymidine phosphorylase: tymp; purine-nucleoside phosphorylase: pnp5a, pnp4a, pnp5b.
* (R)-Lactaldehyde <=> Methylglyoxal. (R)-Lactaldehyde + NAD+ <=> Methylglyoxal + NADH + H+ (R02527, EC 1.1.1.79). Catalysed by glyoxylate/hydroxypyruvate reductase: grhprb, grhpra.
* (R)-S-Lactoylglutathione <=> Methylglyoxal. (R)-S-Lactoylglutathione <=> Glutathione + Methylglyoxal (R02530, EC 4.4.1.5). Catalysed by lactoylglutathione lyase: 130515889, glo1 (130517706).
* Prostaglandin F2alpha <=> Prostaglandin E2. Prostaglandin F2alpha + NADP+ <=> Prostaglandin E2 + NADPH + H+ (R02581, EC 1.1.1.184, 1.1.1.189). Catalysed by carbonyl reductase 1: cbr1.
* Prostaglandin E2 <=> Prostaglandin H2. Prostaglandin H2 <=> Prostaglandin E2 (R02265, EC 5.3.99.3). Catalysed by microsomal prostaglandin-E synthase 2: ptgesl (130526283); microsomal prostaglandin-E synthase 1: ptges (130516769); cytosolic prostaglandin-E synthase: ptges3a (130530092), ptges3b (130530567).
* N-Trimethyl-2-aminoethylphosphonate <=> CMP-N-trimethyl-2-aminoethylphosphonate. CTP + N-Trimethyl-2-aminoethylphosphonate <=> Diphosphate + CMP-N-trimethyl-2-aminoethylphosphonate (R02590, EC 2.7.7.15). Catalysed by choline-phosphate cytidylyltransferase: pcyt1ba, pcyt1bb, pcyt1aa.
* CMP-N-trimethyl-2-aminoethylphosphonate <=> Diacylglyceryl-N-trimethyl-2-aminoethylphosphonate. CMP-N-trimethyl-2-aminoethylphosphonate + 1,2-Diacyl-sn-glycerol <=> CMP + Diacylglyceryl-N-trimethyl-2-aminoethylphosphonate (R04922, EC 2.7.8.2). Catalysed by diacylglycerol cholinephosphotransferase: chpt1; choline/ethanolamine phosphotransferase: cept1b.
* beta-D-Fructose 2,6-bisphosphate <=> beta-D-Fructose 6-phosphate. beta-D-Fructose 2,6-bisphosphate + H2O <=> beta-D-Fructose 6-phosphate + Orthophosphate (R02731, EC 3.1.3.46). Catalysed by 6-phosphofructo-2-kinase / fructose-2,6-biphosphatase 3: pfkfb3 (130519315); fructose-2,6-bisphosphatase: tigarb (130519154), tigara (130536792).
* beta-D-Fructose 6-phosphate <=> alpha-D-Glucose 6-phosphate. alpha-D-Glucose 6-phosphate <=> beta-D-Fructose 6-phosphate (R02740, EC 5.3.1.9). Catalysed by glucose-6-phosphate isomerase: gpib, gpia.
* 2-Deoxy-D-ribose 1-phosphate <=> 2-Deoxy-D-ribose 5-phosphate (R02749, EC 5.4.2.7). Catalysed by phosphoglucomutase / phosphopentomutase: pgm2.

The pathway described above: Metabolic pathways - Takifugu flavidus (sansaifugu)
KEGG pathway tfs01100
